RNA polymerase - Lactobacillus johnsonii FI9785
KEGG pathway ljf03020
Organism: Lactobacillus johnsonii FI9785 (Prokaryotes > Bacteria > Bacilli > Lactobacillus)
Derived from the reference map by orthology, which does not show that the pathway is active here.
Class: Genetic Information Processing > Transcription

Genes:
- rpoB (FI9785_350): DNA-directed RNA polymerase, beta subunit [K03043; EC 2.7.7.6]
- rpoC (FI9785_351): DNA-directed RNA polymerase beta' chain [K03046; EC 2.7.7.6]
- rpoA (FI9785_383): DNA-directed RNA polymerase, alpha subunit [K03040; EC 2.7.7.6]
- rpoZ (FI9785_723): DNA-directed RNA polymerase, omega subunit [K03060; EC 2.7.7.6]
- rpoE (FI9785_298): DNA-directed RNA polymerase delta subunit [K03048]
